A KEGG organism pathway
Organism: Corynebacterium pseudotuberculosis Cp162 (Prokaryotes > Bacteria > Actinomycetota > Corynebacterium)
Projected from a reference pathway through KEGG orthologs, so not all of it need apply to this organism.

Reactions:
L-Tyrosine <=> 3-(4-Hydroxyphenyl)pyruvate. L-Tyrosine + 2-Oxoglutarate <=> 3-(4-Hydroxyphenyl)pyruvate + L-Glutamate (R00734, EC 2.6.1.9). Catalysed by histidinol-phosphate aminotransferase: hisC (CP162_00735), CP162_04255, CP162_07625.
3-Fumarylpyruvate => Pyruvate + Fumarate. 3-Fumarylpyruvate + H2O <=> Fumarate + Pyruvate (R01085, EC 3.7.1.5). Catalysed by acylpyruvate hydrolase: CP162_00915.
Succinate semialdehyde => Succinate. Succinate semialdehyde + NAD+ + H2O <=> Succinate + NADH + H+ (R00713, EC 1.2.1.16). Catalysed by succinate-semialdehyde dehydrogenase / glutarate-semialdehyde dehydrogenase: CP162_03275, CP162_09980.
Succinate semialdehyde => Succinate. Succinate semialdehyde + NADP+ + H2O <=> Succinate + NADPH + H+ (R00714, EC 1.2.1.16, 1.2.1.79). Catalysed by succinate-semialdehyde dehydrogenase / glutarate-semialdehyde dehydrogenase: CP162_03275, CP162_09980.

The pathway described above: Tyrosine metabolism - Corynebacterium pseudotuberculosis Cp162
KEGG pathway cou00350
Class: Metabolism > Amino acid metabolism
